Xylan Metabolism in an organism or community that the file does not name
Subsystem of SRR9219823.asm1 (Gibbons-Lab/2021_microbiome_course_data), a genome-scale metabolic model of an organism or community that the file does not name. It holds 4 reactions and 1 gene.
The model file names no subsystems; reactions are grouped by the subsystem or pathway that their identifiers have in BiGG, VMH, KEGG or MetaCyc, so a group may be only a fragment of its pathway.

- H2O + Xylan (4 backbone units, 1 glcur side chain) ⇌ D-Glucuronate + Xylotetraose in the cytosol. Alpha-glucuronidase, de-branching xylan, no gene assigned.
- 3 H2O + Xylotetraose ⇌ 4 D-Xylose in the cytosol. Exo-xylosidase, encoded by k141_102_78.
- 2 H2O + Xylotriose ⇌ 3 D-Xylose in the cytosol. Exo-xylosidase, encoded by k141_102_78.
- H2O + Xylobiose ⇌ 2 D-Xylose in the cytosol. Exo-xylosidase, encoded by k141_102_78.